One subsystem of SRR9205705.asm1 (Gibbons-Lab/2021_microbiome_course_data), a genome-scale metabolic model of an organism or community that the file does not name: 15 reactions and 19 genes.
The model file names no subsystems; reactions are grouped by the subsystem or pathway that their identifiers have in BiGG, VMH, KEGG or MetaCyc, so a group may be only a fragment of its pathway.

- GTP + 3 H2O -> 2 5 Diamino 6 hydroxy 4 5 phosphoribosylamino pyrimidine + Formate + 2 H+ + Diphosphate in the cytosol. GTP cyclohydrolase II, encoded by k141_59_144.
- ATP + GTP -> AMP + Guanosine 3'-diphosphate 5'-triphosphate + H+ in the cytosol. ATP:GTP 3'-diphosphotransferase (EC 2.7.6.5), encoded by k141_59_195.
- H2O + NMN -> Phosphate + N Ribosylnicotinamide in the cytosol. Nicotinamide ribonucleotide phosphohydrolase, encoded by k141_62_264.
- Phosphate + N Ribosylnicotinamide <-> Nicotinamide + Alpha-D-Ribose 1-phosphate + H+ in the cytosol. Purine-nucleoside phosphorylase, encoded by k141_59_23.
- Nicotinate D-ribonucleoside + Phosphate <-> Nicotinate + Alpha-D-Ribose 1-phosphate + H+ in the cytosol. Nucleotide phosphatase, encoded by k141_59_23.
- Beta-Alanine + ATP + (R)-Pantoate -> AMP + (R)-Pantothenate + Diphosphate + H+ in the cytosol. Pantothenate synthase, encoded by k141_73_13.
- D-4'-Phosphopantothenate + CTP + L-Cysteine -> N-((R)-4-Phosphopantothenoyl)-L-cysteine + CMP + Diphosphate + H+ in the cytosol. Phosphopantothenate-cysteine ligase, encoded by k141_62_313.
- 4-(1-D-Ribitylamino)-5-aminouracil + 3,4-dihydroxy-2-butanone 4-phosphate -> 6,7-Dimethyl-8-(1-D-ribityl)lumazine + 2 H2O + Phosphate in the cytosol. Riboflavin synthase, encoded by k141_62_227.
- Fe2+ + Staphyloferrin A <-> Iron bound extracellular staphyloferrin A in the extracellular space. Staphyloferrin A Mediated Iron Acquisition, encoded by k141_62_274.
- Fe2+ + Staphyloferrin B <-> Iron bound extracellular staphyloferrin B in the extracellular space. Staphyloferrin B Mediated Iron Acquisition, encoded by k141_62_274.
- 2 Superoxide anion + 2 H+ -> Hydrogen peroxide + O2 in the cytosol. Superoxide dismutase, encoded by k141_62_356.
- Hydrogen peroxide + Reduced thioredoxin -> 2 H2O + Oxidized thioredoxin in the cytosol. Hydrogen peroxide reductase (thioredoxin) (EC 1.11.1.15, 1.11.1.16), encoded by k141_59_152 or k141_59_36 or k141_62_41 or (k141_59_152 and k141_59_36) or (k141_59_192 and k141_59_36) or (k141_59_36 and k141_62_41) or (k141_62_41 and k141_75_72) or (k141_59_36 and k141_62_40 and k141_62_41).
- GcvH N6-(lipoyl)lysine + Glycine + H+ -> CO2 + S-Aminomethyldihydrolipoylprotein (gcvH) in the cytosol. Glycine-cleavage complex, encoded by k141_62_262 and k141_62_323.
- S-Aminomethyldihydrolipoylprotein (gcvH) + 5,6,7,8-Tetrahydrofolate -> Dihydrolipolprotein (gcvH) + 5,10-Methylenetetrahydrofolate + Ammonium in the cytosol. Glycine cleavage complex, encoded by k141_2_128 and k141_62_323.
- Dihydrolipolprotein (gcvH) + NAD+ <-> GcvH N6-(lipoyl)lysine + H+ + NADH in the cytosol. Glycine-cleavage complex, encoded by k141_59_171 and k141_62_323.

Subsystem: Cofactor and Prosthetic Group Metabolism